Vitamin B6 metabolism in Eubacterium biforme DSM 3989
Subsystem of AGORA 1.03 Eubacterium biforme DSM 3989, a genome-scale metabolic model of Eubacterium biforme DSM 3989. It holds 5 reactions and 3 genes.

- 2-Amino-3-oxo-4-phosphonooxybutyrate + H+ -> 3-Amino-2-oxopropyl phosphate + CO2 in the cytosol. 4-hydroxythreonine-4-phosphate dehydrogenase, no gene assigned.
- D-Erythrose 4-phosphate + H2O + NAD+ <-> 4-Phospho-D-erythronate + 2 H+ + NADH in the cytosol. Erythrose 4-phosphate dehydrogenase (EC 1.2.1.72), encoded by 518637.5.peg.2041.
- L-glutamate(1-) + 2-Oxo-3-hydroxy-4-phosphobutanoate <-> 2-Oxoglutarate + O-Phospho-4-hydroxy-L-threonine in the cytosol. O-Phospho-4-hydroxy-L-threonine:2-oxoglutarate aminotransferase (EC 2.6.1.52), encoded by 518637.5.peg.803.
- H2O + O-Phospho-4-hydroxy-L-threonine -> 4-Hydroxy-L-threonine + phosphate in the cytosol. 4-Hydroxy-L-threonine synthase (EC 4.2.3, 4.2.3.1), encoded by 518637.5.peg.10.
- ATP + Pyridoxal -> ADP + H+ + Pyridoxal 5-phosphate in the cytosol. Pyridoxal Kinase (EC 2.7.1.35), no gene assigned.

Genes: 518637.5.peg.10, 518637.5.peg.2041, 518637.5.peg.803